AGORA2 Streptococcus agalactiae BSU247: Alanine and aspartate metabolism
Organism: Streptococcus agalactiae BSU247
8 reactions and 8 genes.

- L-alanine ⇌ D-alanine in the cytosol. Alanine Racemase (EC 5.1.1.1), encoded by 1154827.3.1169.peg.
- 2 D-alanine + ATP → ADP + D-Alanyl-D-alanine + H+ + phosphate in the cytosol. D-alanine--D-alanine ligase (EC 6.3.2.4), no gene assigned.
- N-acetyl-L-aspartate(2-) + H2O → Acetate + L-aspartate in the cytosol. N-Acetyl-L-Aspartate Amidohydrolase (EC 3.5.1.15), encoded by SAG0099_RS115320.
- L-aspartate + ATP + L-citrulline ⇌ AMP + N(omega)-(L-Arginino)succinate + H+ + Diphosphate in the cytosol. argininosuccinate synthase, reversible (EC 6.3.4.5), encoded by 1154827.3.843_23.peg.
- N(omega)-(L-Arginino)succinate ⇌ L-arginine + Fumarate in the cytosol. Argininosuccinate Lyase (EC 4.3.2.1), encoded by 1154827.3.764_25.peg or 1154827.3.844_26.peg.
- L-aspartate + ATP + Ammonium → AMP + L-asparagine + H+ + Diphosphate in the cytosol. asparagine synthetase (EC 6.3.1.1), encoded by 1154827.3.1437.peg.
- L-asparagine + H2O → L-aspartate + Ammonium in the cytosol. L-Asparagine Amidohydrolase / Cyanoamino Acid Metabolism / Nitrogen Metabolism Ec:3.5.1.1 Ec:3.5.1.38, encoded by 1154827.3.1174_15.peg.
- 2-Oxoglutarate + L-aspartate ⇌ L-glutamate + Oxaloacetate in the cytosol. Aspartate Transaminase (EC 2.6.1.1), encoded by 1154827.3.167.peg.

Genes: 1154827.3.1169.peg, 1154827.3.764_25.peg, 1154827.3.844_26.peg, 1154827.3.843_23.peg, 1154827.3.1437.peg, 1154827.3.167.peg, SAG0099_RS115320, 1154827.3.1174_15.peg